One subsystem of Coproplasma_stercorigallinarum_corn_gapFilled_adapted (ParkinsonLab/Chicken_microbiome), a genome-scale metabolic model of an organism or community that the file does not name: 4 reactions and 1 gene.

- NAD + 1,2-Ethanediol <=> H+ + NADH + Glycolaldehyde in the cytosol. 1,2-Ethanediol:NAD+ oxidoreductase (EC 1.1.1.77), encoded by k141_536_8611_9744. KEGG R01781; MetaNetX MNXR107167.
- NAD + 1,2-Propanediol <=> H+ + NADH + L-Lactaldehyde in the cytosol. Propane-1,2-diol:NAD+ oxidoreductase (EC 1.1.1.77), encoded by k141_536_8611_9744. KEGG R02257; MetaNetX MNXR107413.
- NAD + (2S)-propane-1,2-diol <=> H+ + NADH + L-Lactaldehyde in the cytosol. (S)-Propane-1,2-diol:NAD+ oxidoreductase (EC 1.1.1.77), encoded by k141_536_8611_9744.
- NAD + (R)-1,2-Propanediol <=> H+ + NADH + D-Lactaldehyde in the cytosol. (R)-Propane-1,2-diol:NAD+ oxidoreductase (EC 1.1.1.77), encoded by k141_536_8611_9744. KEGG R03080; MetaNetX MNXR95713.

Subsystem: PWY-8440